Terpenoid backbone biosynthesis in an organism or community that the file does not name
Subsystem of bc1016 (lanl/metconsin), a genome-scale metabolic model of an organism or community that the file does not name. It holds 9 reactions.
The model file names no subsystems; reactions are grouped by the subsystem or pathway that their identifiers have in BiGG, VMH, KEGG or MetaCyc, so a group may be only a fragment of its pathway.

- 2 NADH + 2 H+ + HMG-CoA → Mevalonic acid + CoA + 2 NAD in the cytosol. (R)-Mevalonate:NAD+ oxidoreductase (CoA-acetylating) (EC 1.1.1.88), no gene assigned.
- ATP + Mevalonic acid → ADP + H+ + 5-phosphomevalonate in the cytosol. ATP:(R)-mevalonate 5-phosphotransferase (EC 2.7.1.36), no gene assigned.
- 5-phosphomevalonate + ATP + H+ → 5-diphosphomevalonate + ADP in the cytosol. ATP:(R)-5-phosphomevalonate phosphotransferase (EC 2.7.4.2), no gene assigned.
- ATP + 5-diphosphomevalonate → Phosphate + ADP + Isopentenyldiphosphate + CO2 in the cytosol. ATP:(R)-5-diphosphomevalonate carboxy-lyase (adding ATP; isopentenyl-diphosphate-forming) (EC 4.1.1.33), no gene assigned.
- Geranyldiphosphate + Isopentenyldiphosphate → Farnesyldiphosphate + PPi + H+ in the cytosol. Geranyl-diphosphate:isopentenyl-diphosphate geranyltrans-transferase (EC 2.5.1.10), no gene assigned.
- 8 Isopentenyldiphosphate + Farnesyldiphosphate → 8 PPi + Bactoprenyl diphosphate + 8 H+ in the cytosol. Undecaprenyl diphosphate synthase (EC 2.5.1.31), no gene assigned.
- Farnesyldiphosphate + 4 Isopentenyldiphosphate → 4 PPi + 4 H+ + all-trans-Heptaprenyl diphosphate in the cytosol. (2E,6E)-farnesyl-diphosphate:isopentenyl-diphosphate farnesyltranstransferase (adding 4 isopentenyl units) (EC 2.5.1.30), no gene assigned.
- Isopentenyldiphosphate → DMAPP in the cytosol. Isopentenyl-diphosphate delta3-delta2-isomerase (EC 5.3.3.2), no gene assigned.
- Isopentenyldiphosphate + DMAPP → Geranyldiphosphate + PPi + H+ in the cytosol. Dimethylallyl-diphosphate:isopentenyl-diphosphate (EC 2.5.1.1), no gene assigned.